# Glyoxylate and dicarboxylate metabolism - Xylella fastidiosa subsp. fastidiosa GB514
KEGG pathway xff00630
Organism: Xylella fastidiosa subsp. fastidiosa GB514 (Prokaryotes > Bacteria > other Gammaproteobacteria > Xylella)
Derived from the reference map by orthology, which does not show that the pathway is active here.
Class: Metabolism > Carbohydrate metabolism

## Glyoxylate cycle (module M00012, partly present)
1. Acetyl-CoA + Oxaloacetate <=> Citrate. Citrate + CoA <=> Acetyl-CoA + H2O + Oxaloacetate (R00351, EC 2.3.3.1). Catalysed by citrate synthase: gltA (XFLM_09345).
2. Citrate <=> cis-Aconitate. Citrate <=> cis-Aconitate + H2O (R01325, EC 4.2.1.3). Catalysed by aconitate hydratase: XFLM_06495; aconitate hydratase 2 / 2-methylisocitrate dehydratase: XFLM_06510.
3. cis-Aconitate <=> Isocitrate. Isocitrate <=> cis-Aconitate + H2O (R01900, EC 4.2.1.3). Catalysed by aconitate hydratase: XFLM_06495; aconitate hydratase 2 / 2-methylisocitrate dehydratase: XFLM_06510.
4. Isocitrate => Glyoxylate. Reaction R00479. No gene is listed for this step.
5. Acetyl-CoA + Glyoxylate => (S)-Malate. Reaction R00472 or R00473 then R10612. No gene is listed for this step.
6. (S)-Malate <=> Oxaloacetate. (S)-Malate + NAD+ <=> Oxaloacetate + NADH + H+ (R00342, EC 1.1.1.37). Catalysed by malate dehydrogenase: XFLM_07870.

## Further reactions
Acetoacetyl-CoA => (R)-3-Hydroxybutanoyl-CoA. (R)-3-Hydroxybutanoyl-CoA + NADP+ <=> Acetoacetyl-CoA + NADPH + H+ (R01977, EC 1.1.1.36). Catalysed by acetoacetyl-CoA reductase: fabG (XFLM_06665).
Glycine => L-Serine. 5,10-Methylenetetrahydrofolate + Glycine + H2O <=> Tetrahydrofolate + L-Serine (R00945, EC 2.1.2.1). Catalysed by glycine hydroxymethyltransferase: glyA (XFLM_03115).
Glycine => Ammonia. Glycine + Tetrahydrofolate + NAD+ <=> 5,10-Methylenetetrahydrofolate + Ammonia + CO2 + NADH + H+ (R01221, EC 1.4.1.27). Catalysed by glycine cleavage system P protein (glycine dehydrogenase): XFLM_08645; glycine cleavage system H protein: XFLM_06025.
L-Glutamate => L-Glutamine. ATP + L-Glutamate + Ammonia <=> ADP + Orthophosphate + L-Glutamine (R00253, EC 6.3.1.2). Catalysed by glutamine synthetase: XFLM_10855.
Acetate => Acetyl-CoA. ATP + Acetate + CoA <=> AMP + Diphosphate + Acetyl-CoA (R00235, EC 6.2.1.1). Catalysed by acetyl-CoA synthetase: XFLM_00570.
4-Hydroxy-2-oxoglutarate <=> Pyruvate + Glyoxylate (R00470, EC 4.1.3.42). Catalysed by 2-dehydro-3-deoxyphosphogluconate aldolase / (4S)-4-hydroxy-2-oxoglutarate aldolase: XFLM_07085.
N-Formylderivatives => Formate. 10-Formyltetrahydrofolate + H2O <=> Formate + Tetrahydrofolate (R00944, EC 3.5.1.10). Catalysed by formyltetrahydrofolate deformylase: purU (XFLM_10920).

## Compounds on the reference map, across all species
Oxygen; CO2; Ammonia; Pyruvate; Acetyl-CoA; L-Glutamate; 2-Oxoglutarate; Hydrogen peroxide; Acetate; Oxaloacetate; Glycine; Succinate; Glyoxylate; Formate; L-Glutamine; L-Serine; Succinyl-CoA; Propanoyl-CoA; Glycerone phosphate; Butanoyl-CoA; (S)-Malate; Citrate; Glycolate; Hydroxypyruvate; 3-Phospho-D-glycerate; Oxalate; D-Glycerate; Glycolaldehyde; Isocitrate; Oxalyl-CoA; Acetoacetyl-CoA; cis-Aconitate; meso-Tartaric acid; 2-Phospho-D-glycerate; (S)-Methylmalonyl-CoA; Formyl-CoA; Crotonoyl-CoA; Pentanoyl-CoA; (R,R)-Tartaric acid; Dihydroxyfumarate; 2-Phosphoglycolate; 4-Hydroxy-2-oxoglutarate; 2-Hydroxy-3-oxopropanoate; D-Ribulose 1,5-bisphosphate; (R)-Methylmalonyl-CoA; Ethylene glycol; Mesaconate; 3-Ethylmalate; 3-Oxalomalate; 3-Propylmalate; Formyl phosphate; 2-Hydroxy-3-oxoadipate; 2-Hydroxy-3-oxosuccinate; trans-2,3-Epoxysuccinate; (R)-3-Hydroxybutanoyl-CoA; L-threo-3-Methylaspartate; L-Malyl-CoA; L-erythro-3-Methylmalyl-CoA; 2-Methylfumaryl-CoA; N-Formylderivatives; (2S)-Ethylmalonyl-CoA; (2S)-Methylsuccinyl-CoA; (2R)-Ethylmalonyl-CoA; D-Ribulose 1-phosphate

## Related pathways
Glycolysis / Gluconeogenesis; Citrate cycle (TCA cycle); Pentose phosphate pathway; Ascorbate and aldarate metabolism; Purine metabolism; Alanine, aspartate and glutamate metabolism; Glycine, serine and threonine metabolism; Pyruvate metabolism; Carbon fixation by Calvin cycle; Vitamin B6 metabolism; Nitrogen metabolism
